KBase model GCF_000724775.3: Propanoate metabolism
Organism: Lysinibacillus fusiformis
9 reactions and 9 genes.
The model file names no subsystems; reactions are grouped by the subsystem or pathway that their identifiers have in BiGG, VMH, KEGG or MetaCyc, so a group may be only a fragment of its pathway.

1. 2-Methyl-3-oxopropanoate:NAD+ oxidoreductase (CoA-propanoylating) (rxn00671_c0), EC 1.2.1.27
   NAD + CoA + 3-Oxo-2-methylpropanoate ⇌ NADH + CO2 + Propionyl-CoA  (cytosol)
   Genes: HR49_RS21445 and HR49_RS16380 and HR49_RS19640

2. propanoyl-CoA:oxaloacetate C-propanoyltransferase (thioester-hydrolysing, 1-carboxyethyl-forming) (rxn00679_c0), EC 2.3.3.5, 4.1.3.31
   H2O + Oxaloacetate + Propionyl-CoA → CoA + H+ + 2-Methylcitrate  (cytosol)
   Genes: mmgD

3. 2-Hydroxybutane-1,2,3-tricarboxylate hydro-lyase (rxn03060_c0), EC 4.2.1.79
   2-Methylcitrate ⇌ H2O + cis-2-Methylaconitate  (cytosol)
   Genes: HR49_RS11745

4. (2S,3R)-3-Hydroxybutane-1,2,3-tricarboxylate hydro-lyase (rxn03061_c0), EC 4.2.1.99
   Methylisocitrate ⇌ H2O + cis-2-Methylaconitate  (cytosol)
   Genes: acnA

5. Propanoate:CoA ligase (ADP-forming) (rxn00669_c0), EC 6.2.1.13
   ATP + CoA + Propionate ⇌ ADP + Phosphate + Propionyl-CoA  (cytosol)
   Genes: acsA

6. (2S,3R)-3-hydroxybutane-1,2,3-tricarboxylate pyruvate-lyase (succinate-forming) (rxn00289_c0), EC 4.1.3.30
   Methylisocitrate ⇌ Pyruvate + Succinate  (cytosol)
   Genes: prpB

7. glycerone-phosphate phosphate-lyase (methylglyoxal-forming) (rxn00748_c0), EC 4.2.3.3
   Glycerone-phosphate → Phosphate + 2-Oxopropanal  (cytosol)
   Genes: mgsA

8. ATP:propanoate adenylyltransferase (rxn00986_c0), EC 6.2.1.1, 6.2.1.17
   PPi + Propionyladenylate → ATP + Propionate  (cytosol)
   Genes: acsA

9. Propionyladenylate:CoA propionyltransferase (rxn00675_c0), EC 6.2.1.1, 6.2.1.17
   CoA + Propionyladenylate → AMP + H+ + Propionyl-CoA  (cytosol)
   Genes: acsA